Transport, Inner Membrane in Klebsiella pneumoniae subsp. pneumoniae MGH 78578
Subsystem of model (Naufal-Alif28/KPN_GENRE), a genome-scale metabolic model of Klebsiella pneumoniae subsp. pneumoniae MGH 78578. It holds 33 reactions and 39 genes.
The model file names no subsystems; reactions are grouped by the subsystem or pathway that their identifiers have in BiGG, VMH, KEGG or MetaCyc, so a group may be only a fragment of its pathway.

- Adenosine [periplasm] + H+ [periplasm] => Adenosine [cytosol] + H+ [cytosol]. Adenosine transport in via proton symport (periplasm), encoded by nupG or nupC.
- L-Aspartate [periplasm] + H+ [periplasm] => L-Aspartate [cytosol] + H+ [cytosol]. L-aspartate transport in via proton symport (periplasm), encoded by gltP.
- CO2 [cytosol] => CO2 [periplasm]. CO2 transporter via diffusion (periplasm), encoded by KPN_SPONT.
- ATP C10H12N5O13P3 [cytosol] + L-Cysteine [periplasm] + H2O [cytosol] => ADP C10H12N5O10P2 [cytosol] + L-Cysteine [cytosol] + H+ [cytosol] + Phosphate [cytosol]. L-cysteine uptake via ABC system (periplasm) (EC 3.6.3.21), no gene assigned.
- Deoxycytidine [periplasm] + H+ [periplasm] <=> Deoxycytidine [cytosol] + H+ [cytosol]. Deoxycytidine transport in via proton symport (periplasm), encoded by nupG or nupC.
- L-Arginine [periplasm] + ATP C10H12N5O13P3 [cytosol] + H2O [cytosol] => ADP C10H12N5O10P2 [cytosol] + L-Arginine [cytosol] + H+ [cytosol] + Phosphate [cytosol]. L-arginine transport via ABC system (periplasm) (EC 3.6.3.21), encoded by (argT and hisQ and hisM and hisP) or (artP and artJ and artI and artM and artQ).
- D-Galactose [periplasm] + H+ [periplasm] => D-Galactose [cytosol] + H+ [cytosol]. D-galactose transport in via proton symport (periplasm), encoded by galP. Closed in the default model.
- D-Glucose [periplasm] + Phosphoenolpyruvate [cytosol] => D-Glucose 6-phosphate [cytosol] + Pyruvate [cytosol]. D-glucose transport via PEP:Pyr PTS (periplasm), encoded by (manZ and ptsI and manY and ptsH and manX) or (crr and ptsI and malX and ptsH) or (crr and ptsI and ptsG and ptsH).
- Glycerol [periplasm] => Glycerol [cytosol]. Glycerol transport via channel (periplasm), encoded by glpF or glpF.
- Glycine [periplasm] + Sodium [periplasm] => Glycine [cytosol] + Sodium [cytosol]. Glycine transport in via sodium symport (periplasm), encoded by yaaJ.
- H2O [cytosol] => H2O [periplasm]. H2O transport via diffusion (periplasm), encoded by aqpZ.
- H+ [periplasm] + L-Isoleucine [periplasm] => H+ [cytosol] + L-Isoleucine [cytosol]. L-isoleucine reversible transport via proton symport (periplasm), encoded by brnQ.
- H+ [periplasm] + L-Histidine [periplasm] => H+ [cytosol] + L-Histidine [cytosol]. L-histidine reversible transport via proton symport (periplasm), encoded by aroP.
- H+ [periplasm] + L-Lysine [periplasm] => H+ [cytosol] + L-Lysine [cytosol]. L-lysine transport in via proton symport (periplasm), encoded by lysP.
- ATP C10H12N5O13P3 [cytosol] + H2O [cytosol] + L-Methionine [periplasm] => ADP C10H12N5O10P2 [cytosol] + H+ [cytosol] + L-Methionine [cytosol] + Phosphate [cytosol]. L-methionine transport via ABC system (periplasm), encoded by metQ and metN and metI.
- H2O [cytosol] + NMN C11H14N2O8P [periplasm] => H+ [cytosol] + Nicotinamide [cytosol] + Alpha-D-Ribose 5-phosphate [cytosol]. NMN transport via NMN glycohydrolase (periplasm) (EC 3.2.2.14), no gene assigned. Closed in the default model.
- ATP C10H12N5O13P3 [cytosol] + H2O [cytosol] + Phosphatidylethanolamine (dihexadecanoyl, n-C16:0) [cytosol] => ADP C10H12N5O10P2 [cytosol] + H+ [cytosol] + Phosphatidylethanolamine (dihexadecanoyl, n-C16:0) [periplasm] + Phosphate [cytosol]. Phosphatidylethanolamine transport via ABC system (n-C16:0, periplasm), encoded by msbA.
- ATP C10H12N5O13P3 [cytosol] + H2O [cytosol] + Phosphatidylethanolamine (dihexadec-9enoyl, n-C16:1) [cytosol] => ADP C10H12N5O10P2 [cytosol] + H+ [cytosol] + Phosphatidylethanolamine (dihexadec-9enoyl, n-C16:1) [periplasm] + Phosphate [cytosol]. Phosphatidylethanolamine transport via ABC system (n-C16:1, periplasm), encoded by msbA.
- ATP C10H12N5O13P3 [cytosol] + H2O [cytosol] + Phosphatidylethanolamine (dioctadec-11-enoyl, n-C18:1) [cytosol] => ADP C10H12N5O10P2 [cytosol] + H+ [cytosol] + Phosphatidylethanolamine (dioctadec-11-enoyl, n-C18:1) [periplasm] + Phosphate [cytosol]. Phosphatidylethanolamine transport via ABC system (n-C18:1, periplasm), encoded by msbA.
- ATP C10H12N5O13P3 [cytosol] + H2O [cytosol] + Phosphatidylglycerol (dihexadecanoyl, n-C16:0) [cytosol] => ADP C10H12N5O10P2 [cytosol] + H+ [cytosol] + Phosphatidylglycerol (dihexadecanoyl, n-C16:0) [periplasm] + Phosphate [cytosol]. Phosphatidylglycerol transport via ABC system (n-C16:0, periplasm), encoded by msbA.
- ATP C10H12N5O13P3 [cytosol] + H2O [cytosol] + Phosphatidylglycerol (dihexadec-9-enoyl, n-C16:1) [cytosol] => ADP C10H12N5O10P2 [cytosol] + H+ [cytosol] + Phosphatidylglycerol (dihexadec-9-enoyl, n-C16:1) [periplasm] + Phosphate [cytosol]. Phosphatidylglycerol transport via ABC system (n-C16:1, periplasm), encoded by msbA.
- H+ [periplasm] + L-Phenylalanine [periplasm] => H+ [cytosol] + L-Phenylalanine [cytosol]. L-phenylalanine reversible transport via proton symport (periplasm), encoded by KPN_00537 or aroP.
- ATP C10H12N5O13P3 [cytosol] + H2O [cytosol] + Phosphatidylglycerol (dioctadec-11-enoyl, n-C18:1) [cytosol] => ADP C10H12N5O10P2 [cytosol] + H+ [cytosol] + Phosphatidylglycerol (dioctadec-11-enoyl, n-C18:1) [periplasm] + Phosphate [cytosol]. Phosphatidylglycerol transport via ABC system (n-C18:1, periplasm), encoded by msbA.
- Sodium [periplasm] + L-Serine [periplasm] => Sodium [cytosol] + L-Serine [cytosol]. L-serine via sodium symport (periplasm), encoded by ygjU.
- H+ [periplasm] + Thymidine C10H14N2O5 [periplasm] => H+ [cytosol] + Thymidine C10H14N2O5 [cytosol]. Thymidine transport in via proton symport (periplasm), encoded by nupC or nupG.
- H+ [periplasm] + L-Tryptophan [periplasm] => H+ [cytosol] + L-Tryptophan [cytosol]. L-tryptophan reversible transport via proton symport (periplasm), encoded by mtr or aroP.
- H+ [periplasm] + L-Tyrosine [periplasm] => H+ [cytosol] + L-Tyrosine [cytosol]. L-tyrosine reversible transport via proton symport (periplasm), encoded by KPN_00537 or aroP or tyrP.
- H+ [cytosol] + Uracil [cytosol] => H+ [periplasm] + Uracil [periplasm]. Uracil transport in via proton symport (periplasm), encoded by ycdG.
- H+ [periplasm] + Uridine [periplasm] => H+ [cytosol] + Uridine [cytosol]. Uridine transport in via proton symport (periplasm), encoded by nupG or nupC.
- Sodium [periplasm] + L-Proline [periplasm] => Sodium [cytosol] + L-Proline [cytosol]. Na+/Proline-L symporter (periplasm), encoded by putP.
- H+ [cytosol] + L-Valine [cytosol] => H+ [periplasm] + L-Valine [periplasm]. L-valine reversible transport via proton symport (periplasm), encoded by brnQ.
- L-Glutamate [cytosol] + H+ [cytosol] => L-Glutamate [periplasm] + H+ [periplasm]. L-glutamate transport via proton symport, reversible (periplasm), encoded by gltP.
- L-Glutamate [periplasm] + Sodium [periplasm] => L-Glutamate [cytosol] + Sodium [cytosol]. Na+/glutamate symport (periplasm), encoded by gltS.